Path2Models BMID000000142008: Reactions with no subsystem (part 1 of 4)
Organism: Porphyromonas asaccharolytica (strain ATCC 25260 / DSM 20707 / VPI 4198)
518 reactions and 254 genes.

- ATP + double-stranded DNA <=> a negatively supercoiled DNA + ADP + phosphate in the intracellular. MNXR61838_i (EC 5.99.1.3), encoded by MetaCyc_GJ3V_84_MONOMER or MetaCyc_GJ3V_1191_MONOMER or MetaCyc_GJ3V_1566_MONOMER.
- a negatively supercoiled DNA <=> a relaxed DNA in the intracellular. MNXR20040_i (EC 5.99.1.2), encoded by MetaCyc_GJ3V_333_MONOMER or MetaCyc_GJ3V_1361_MONOMER.
- H(+) + 8-oxo-GTP <=> GTP + hydroxyl in the intracellular. MNXR62371_i, no gene assigned.
- H(+) + Fe(2+) + hydrogen peroxide <=> Fe(3+) + H2O + hydroxyl in the intracellular. MNXR62621_i, no gene assigned.
- H(+) + 8-oxo-dGTP <=> dGTP(3-) + hydroxyl in the intracellular. MNXR62372_i, no gene assigned.
- H2O + dGTP(3-) + an oxidized flavodoxin <=> a reduced flavodoxin + GTP in the intracellular. MNXR24366_i, no gene assigned.
- 7-oxoheptanoyl-[acyl-carrier-protein]: + an oxidized flavodoxin + H2O <=> a pimelyl-[acp] + a reduced flavodoxin + H(+) in the intracellular. RXN-13837, no gene assigned.
- H(+) + a pimelyl-[acp] + methanol <=> a pimelyl-[acp] methyl ester + H2O in the intracellular. MNXR21513_i (EC 3.1.1.85), no gene assigned.
- H(+) + an enoylpimelyl-[acp] methyl ester + NADPH <=> a pimelyl-[acp] methyl ester + NADP(+) in the intracellular. MNXR21512_i (EC 1.3.1.10), no gene assigned.
- H(+) + an enoylglutaryl-[acp] methyl ester + NADPH <=> a glutaryl-[acp] methyl ester + NADP(+) in the intracellular. MNXR21508_i (EC 1.3.1.10), no gene assigned.
- a 3-oxo-pimelyl-[acp] methyl ester + CO(2) + holo-[acyl-carrier protein] <=> a glutaryl-[acp] methyl ester + a malonyl-[acp] in the intracellular. MNXR37413_i (EC 2.3.1.41), encoded by MetaCyc_GJ3V_1390_MONOMER.
- a 3-oxo-glutaryl-[acp] methyl ester + CoA + CO(2) <=> a malonyl-[acp] + malonyl-CoA methyl ester in the intracellular. MNXR62388_i (EC 2.3.1.180), no gene assigned.
- a cis,cis-delta13,31-C50:2-[acp] + a malonyl-[acp] <=> a cis,cis-delta15,33-3-oxo-C52:2-[acp] + CO(2) + holo-[acyl-carrier protein] in the intracellular. MNXR64016_i (EC 2.3.1.179), encoded by MetaCyc_GJ3V_309_MONOMER.
- H(+) + a cis,cis-delta15,33-3-oxo-C52:2-[acp] + NADPH <=> a cis,cis-delta15,33-3-hydroxy C52:2-[acp] + NADP(+) in the intracellular. MNXR64017_i (EC 1.1.1.100), encoded by MetaCyc_GJ3V_1751_MONOMER.
- H(+) + NADPH + 3-[(3aS,4S,7aS)-7a-methyl-1,5-dioxo-octahydro-1H-inden-4-yl]propanoyl-CoA <=> 5-hydroxy-3-[(3aS,4S,5R,7aS)-7a-methyl-1,5-dioxo-octahydro-1H-inden-4-yl]propanoyl-CoA + NADP(+) in the intracellular. MNXR22342_i (EC 1.1.1.145), no gene assigned.
- AH2 + (2E)-3-[(3aS,4S,5R,7aS)-5-hydroxy-7a-methyl-1-oxo-octahydro-1H-inden-4-yl]prop-2-enoyl-CoA <=> 5-hydroxy-3-[(3aS,4S,5R,7aS)-7a-methyl-1,5-dioxo-octahydro-1H-inden-4-yl]propanoyl-CoA + an oxidized electron acceptor in the intracellular. MNXR62680_i (EC 1.3.99.-), no gene assigned.
- AH2 + fumarate(2-) <=> succinate(2-) + an oxidized electron acceptor in the intracellular. succinate:acceptor oxidoreductase (EC 1.3.99.1), encoded by PORAS_RS05755 [Poras_1151] or PORAS_RS05760 [Poras_1152] or PORAS_RS05765 [Poras_1153] or MetaCyc_GJ3V_1195_MONOMER.
- AH2 + hydroxylamine <=> NH4(+) + H2O + an oxidized electron acceptor in the intracellular. ammonia:acceptor oxidoreductase (EC 1.7.99.1), encoded by MetaCyc_GJ3V_476_MONOMER.
- H(+) + NADH(2-) + an oxidized electron acceptor <=> AH2 + NAD(+) in the intracellular. NADH:acceptor oxidoreductase (EC 1.6.99.3, 1.6.99.5), encoded by MetaCyc_GJ3V_1068_MONOMER.
- H(+) + NADPH + an oxidized electron acceptor <=> AH2 + NADP(+) in the intracellular. NADPH:acceptor oxidoreductase (EC 1.6.99.1, 1.6.99.6), encoded by MetaCyc_GJ3V_1020_MONOMER.
- 2 H(+) + 2-iminoacetate + 5'-deoxyadenosine + L-methionine zwitterion + 4-methylphenol + an oxidized electron acceptor <=> S-adenosyl-L-methionine + AH2 + L-tyrosine zwitterion in the intracellular. MNXR57578_i (EC 4.1.99.19), encoded by MetaCyc_GJ3V_1029_MONOMER.
- H(+) + S-adenosyl-L-homocysteine + N1-methylguanine9 in tRNA <=> guanine9 in tRNA + S-adenosyl-L-methionine in the intracellular. MNXR57541_i (EC 2.1.1.221), encoded by MetaCyc_GJ3V_507_MONOMER.
- H(+) + S-adenosyl-L-homocysteine + N1-methylguanine37 in tRNA <=> guanine37 in tRNA + S-adenosyl-L-methionine in the intracellular. MNXR57540_i (EC 2.1.1.228), encoded by MetaCyc_GJ3V_507_MONOMER.
- S-adenosyl-L-homocysteine + malonyl-CoA methyl ester <=> S-adenosyl-L-methionine + malonyl-CoA in the intracellular. MNXR62389_i (EC 2.1.1.197), no gene assigned.
- a biotinylated [BCCP dimer] + malonyl-CoA <=> a carboxylated-biotinylated [BCCP dimer] + acetyl-CoA(4-) in the intracellular. MNXR63875_i (EC 6.4.1.2), no gene assigned.
- H(+) + a carboxylated-biotinylated [BCCP dimer] + ADP + phosphate <=> ATP + bicarbonate + a biotinylated [BCCP dimer] in the intracellular. MNXR20175_i (EC 6.3.4.14), no gene assigned.
- H(+) + ADP + phosphate + (S)-methylmalonyl-CoA <=> ATP + bicarbonate + propanoyl-CoA in the intracellular. MNXR62080_i (EC 6.4.1.3), encoded by MetaCyc_GJ3V_128_MONOMER.
- oxaloacetate + phosphate <=> bicarbonate + phosphoenolpyruvate in the intracellular. MNXR6776_i (EC 4.1.1.31), no gene assigned.
- 2 H(+) + carbamoyl phosphate(2-) + 2 ADP + phosphate <=> NH4(+) + 2 ATP + bicarbonate in the intracellular. R07641 (EC 6.3.4.16, 6.3.5.5), encoded by MetaCyc_GJ3V_1134_MONOMER.
- alpha-aminobutyric acid + H2O <=> 2-oxobutanoate + NH4(+) + 2 H(+) in the intracellular. RXN-14033, encoded by MetaCyc_GJ3V_512_MONOMER.
- an alkylamine + a [protein]-L-glutamine <=> NH4(+) + a protein-N5-alkylglutamine in the intracellular. MNXR61515_i (EC 2.3.2.13), encoded by MetaCyc_GJ3V_1624_MONOMER.
- H(+) + S-adenosyl-L-homocysteine + H2O <=> NH4(+) + S-inosyl-L-homocysteine zwitterion in the intracellular. S-Adenosyl-L-homocysteine aminohydrolase (EC 3.5.4.28), encoded by MetaCyc_GJ3V_778_MONOMER.
- a [glycine-cleavage complex H protein] N6-aminomethyldihydrolipoyl-L-lysine + (6S)-5,6,7,8-tetrahydrofolate <=> a [glycine-cleavage complex H protein] N6-dihydrolipoyl-L-lysine + NH4(+) + (6R)-5,10-methylenetetrahydrofolate in the intracellular. MNXR20390_i (EC 2.1.2.10), encoded by MetaCyc_GJ3V_1272_MONOMER.
- H(+) + NADH(2-) + a [glycine-cleavage complex H protein] N6-lipoyl-L-lysine <=> a [glycine-cleavage complex H protein] N6-dihydrolipoyl-L-lysine + NAD(+) in the intracellular. MNXR23378_i (EC 1.8.1.4), no gene assigned.
- CoA + pyruvate + NAD(+) <=> NADH(2-) + CO(2) + acetyl-CoA(4-) in the intracellular. pyruvate:NAD+ 2-oxidoreductase (CoA-acetylating) (EC 1.2.1.-, 1.2.1.51, 1.2.4.1, 1.8.1.4, 2.3.1.12), encoded by lpdA [Poras_1362] or MetaCyc_GJ3V_1408_MONOMER.
- H2O + 3-[(3aS,4S,5R,7aS)-5-hydroxy-7a-methyl-1-oxo-octahydro-1H-inden-4-yl]-3-oxopropanoyl-CoA <=> H(+) + 3-[(3aS,4S,5R,7aS)-5-hydroxy-7a-methyl-1-oxo-octahydro-1H-indene-4-carboxylate + acetyl-CoA(4-) in the intracellular. MNXR22346_i (EC 3.1.2.-), no gene assigned.
- CoA + 1-O-acetylmaltose <=> acetyl-CoA(4-) + beta-maltose in the intracellular. MNXR37180_i (EC 2.3.1.79), encoded by MetaCyc_GJ3V_1080_MONOMER.
- starch + H2O <=> glucose + beta-maltose in the intracellular. MNXR61672_i (EC 3.2.1.1), encoded by MetaCyc_GJ3V_1221_MONOMER.
- starch + H2O <=> D-glucopyranose + linear maltodextrin + beta-maltose in the intracellular. MNXR62565_i (EC 3.2.1.-), encoded by MetaCyc_GJ3V_1221_MONOMER.
- alpha,alpha-trehalose + linear maltodextrin <=> a maltooligosyl-trehalose in the intracellular. MNXR61690_i (EC 3.2.1.141), encoded by MetaCyc_GJ3V_1221_MONOMER.
- linear maltodextrin <=> a maltooligosyl-trehalose in the intracellular. MNXR61837_i (EC 5.4.99.15), no gene assigned.
- linear maltodextrin + alpha-D-glucose <=> linear maltodextrin + beta-maltose in the intracellular. MNXR62566_i (EC 2.4.1.25), encoded by MetaCyc_GJ3V_1006_MONOMER.
- H2O + glycogen <=> linear maltodextrin in the intracellular. MNXR63227_i (EC 3.2.1.68), no gene assigned.
- linear maltodextrin + phosphate <=> linear maltodextrin + alpha-D-glucose 1-phosphate(2-) in the intracellular. 1,4-alpha-D-Glucan:orthophosphate alpha-D-glucosyltransferase (EC 2.4.1.1), encoded by MetaCyc_GJ3V_601_MONOMER.
- H2O + alpha-D-glucose 1-phosphate(2-) <=> D-glucopyranose + phosphate in the intracellular. D-Glucose-1-phosphate phosphohydrolase (EC 3.1.3.10), no gene assigned.
- alpha-maltotriose + glucan <=> D-glucopyranose + glucan in the intracellular. MNXR62592_i (EC 2.4.1.25), encoded by MetaCyc_GJ3V_1006_MONOMER.
- a long-linear glucan + phosphate <=> a long-linear glucan + alpha-D-glucose 1-phosphate(2-) in the intracellular. MNXR37629_i (EC 2.4.1.1), encoded by MetaCyc_GJ3V_601_MONOMER.
- H2O + a long-linear glucan <=> a short glucan in the intracellular. MNXR22480_i (EC 3.2.1.1), encoded by MetaCyc_GJ3V_1221_MONOMER.
- a long-linear glucan + alpha-D-glucose <=> a short glucan in the intracellular. MNXR22483_i (EC 2.4.1.25), encoded by MetaCyc_GJ3V_1006_MONOMER.
- alpha-maltotetraose + alpha-D-glucose 1-phosphate(2-) <=> glycogen + phosphate in the intracellular. MNXR37145_i (EC 2.4.1.1), encoded by MetaCyc_GJ3V_601_MONOMER.
- glycogen <=> a glucosylated glycogenin in the intracellular. MNXR22897_i (EC 2.4.1.18), encoded by MetaCyc_GJ3V_546_MONOMER.
- a glucosylated glycogenin + UDP <=> a glucosylated glycogenin + UDP-D-glucose(2-) in the intracellular. MNXR63367_i (EC 2.4.1.11), encoded by MetaCyc_GJ3V_781_MONOMER.
- alpha-D-glucose <=> glycogen in the intracellular. MNXR61970_i (EC 2.4.1.18), encoded by MetaCyc_GJ3V_546_MONOMER.
- limit dextrin + alpha-D-glucose 1-phosphate(2-) <=> glycogen + phosphate in the intracellular. MNXR61973_i (EC 2.4.1.1), encoded by MetaCyc_GJ3V_601_MONOMER.
- alpha-D-glucose 1-phosphate(2-) <=> a debranched limit dextrin + phosphate in the intracellular. MNXR37839_i (EC 2.4.1.1), encoded by MetaCyc_GJ3V_601_MONOMER.
- H2O + limit dextrin <=> alpha-maltotetraose + a debranched limit dextrin in the intracellular. MNXR63884_i (EC 3.2.1.33), encoded by MetaCyc_GJ3V_1067_MONOMER.
- beta-D-glucose + a debranched limit dextrin <=> a limit dextrin with short branches + H2O in the intracellular. MNXR19762_i (EC 3.2.1.33), encoded by MetaCyc_GJ3V_1067_MONOMER.
- limit dextrin <=> a limit dextrin with short branches in the intracellular. MNXR63669_i (EC 2.4.1.25), encoded by MetaCyc_GJ3V_1006_MONOMER.
- beta-D-glucose + alpha-maltotetraose <=> alpha-maltotriose + beta-maltose in the intracellular. MNXR39730_i (EC 2.4.1.25), encoded by MetaCyc_GJ3V_1006_MONOMER.
- H2O + alpha-maltotriose <=> beta-maltose + alpha-D-glucose in the intracellular. MNXR39720_i (EC 3.2.1.20), no gene assigned.
- alpha-D-glucose <=> starch in the intracellular. MNXR63373_i (EC 2.4.1.18), encoded by MetaCyc_GJ3V_546_MONOMER.
- starch + H2O <=> a large-branched glucan in the intracellular. MNXR22478_i (EC 3.2.1.1), encoded by MetaCyc_GJ3V_1221_MONOMER.
- ADP + alpha-D-glucose <=> ADP-D-glucose + alpha-D-glucose in the intracellular. MNXR61972_i (EC 2.4.1.21), encoded by MetaCyc_GJ3V_522_MONOMER.
- H2O + alpha-D-glucose <=> alpha-maltohexaose + alpha-D-glucose in the intracellular. MNXR61734_i (EC 3.2.1.1, 3.2.1.98), encoded by MetaCyc_GJ3V_1221_MONOMER.
- H2O + alpha-D-glucose <=> alpha-maltopentaose + alpha-D-glucose in the intracellular. MNXR61869_i (EC 3.2.1.1), encoded by MetaCyc_GJ3V_1221_MONOMER.
- H2O + nigerose <=> 2 alpha-D-glucose in the intracellular. MNXR14470_i (EC 3.2.1.-, 3.2.1.20, 3.2.1.3), encoded by MetaCyc_GJ3V_459_MONOMER or MetaCyc_GJ3V_1065_MONOMER or MetaCyc_GJ3V_1501_MONOMER.
- phosphate + alpha-D-glucose <=> alpha-D-glucose 1-phosphate(2-) + alpha-D-glucose in the intracellular. MNXR63885_i (EC 2.4.1.1), encoded by MetaCyc_GJ3V_601_MONOMER.
- alpha-maltotriose + alpha-D-glucose 1-phosphate(2-) <=> alpha-maltotetraose + phosphate in the intracellular. MNXR39737_i (EC 2.4.1.1), encoded by MetaCyc_GJ3V_601_MONOMER.
- beta-D-glucose 1-phosphate(2-) <=> alpha-D-glucose 1-phosphate(2-) in the intracellular. MNXR37313_i, no gene assigned.
- a linear malto-oligosaccharide + phosphate <=> a linear malto-oligosaccharide + alpha-D-glucose 1-phosphate(2-) in the intracellular. MNXR37560_i (EC 2.4.1.1), encoded by MetaCyc_GJ3V_601_MONOMER.
- CO(2) + acetyl-CoA(4-) + NADPH <=> CoA + pyruvate + NADP(+) in the intracellular. pyruvate:NADP+ 2-oxidoreductase (CoA-acetylating) (EC 1.2.1.51), encoded by MetaCyc_GJ3V_901_MONOMER.
- H(+) + a cis,cis-delta17,29-3-oxo-C48:2-[acp] + NADPH <=> a cis,cis-delta17,29-3-hydroxyC48:2-[acp] + NADP(+) in the intracellular. MNXR64079_i (EC 1.1.1.100), encoded by MetaCyc_GJ3V_1751_MONOMER.
- H(+) + a cis-delta9-3-oxo-C28:1-[acp] + NADPH <=> a cis-delta9-3-hydroxyC28:1-[acp] + NADP(+) in the intracellular. MNXR64035_i (EC 1.1.1.100), encoded by MetaCyc_GJ3V_1751_MONOMER.
- H(+) + a cis-delta11-3-oxo-C30:1-[acp] + NADPH <=> a cis-delta11-3-hydroxyC30:1-[acp] + NADP(+) in the intracellular. MNXR64021_i (EC 1.1.1.100), encoded by MetaCyc_GJ3V_1751_MONOMER.
- H(+) + NADPH + a 3-oxo-palmitoyl-[acp] <=> an (R)-3-hydroxypalmitoyl-[acp] + NADP(+) in the intracellular. MNXR23882_i (EC 1.1.1.100), encoded by MetaCyc_GJ3V_1751_MONOMER.
- H2O + a trans hexadecenoyl-[acp] <=> an (R)-3-hydroxypalmitoyl-[acp] in the intracellular. MNXR20008_i (EC 4.2.1.59), no gene assigned.
- H(+) + a cis-delta21-3-oxo-C40:1-[acp] + NADPH <=> a cis-delta21-3-hydroxyC40:1-[acp] + NADP(+) in the intracellular. MNXR64043_i (EC 1.1.1.100), encoded by MetaCyc_GJ3V_1751_MONOMER.
- H(+) + a cis-delta19-3-oxo-C38:1-[acp] + NADPH <=> a cis-delta19-3-hydroxyC38:1-[acp] + NADP(+) in the intracellular. MNXR64012_i (EC 1.1.1.100), encoded by MetaCyc_GJ3V_1751_MONOMER.
- H(+) + a cis,cis-delta13,25-3-oxo-C44:2-[acp] + NADPH <=> a cis,cis-delta13,25-3-hydroxyC44:2-[acp] + NADP(+) in the intracellular. MNXR64031_i (EC 1.1.1.100), encoded by MetaCyc_GJ3V_1751_MONOMER.
- H(+) + a 3-oxo-cis-vaccenoyl-[acp] + NADPH <=> a (R)-3-hydroxy-cis-vaccenoyl-[acp] + NADP(+) in the intracellular. MNXR23892_i (EC 1.1.1.100), encoded by MetaCyc_GJ3V_1751_MONOMER.
- a (R)-3-hydroxy-cis-vaccenoyl-[acp] <=> a cis-vaccen-2-enoyl-[acp] + H2O in the intracellular. MNXR23893_i (EC 4.2.1.59), no gene assigned.
- H(+) + a cis-vaccen-2-enoyl-[acp] + NADPH <=> a cis-vaccenoyl-[acp] + NADP(+) in the intracellular. MNXR23894_i, no gene assigned.
- H(+) + cis-vaccenate + holo-[acyl-carrier protein] <=> a cis-vaccenoyl-[acp] + H2O in the intracellular. MNXR37890_i (EC 3.1.2.14), no gene assigned.
- H(+) + a 3-oxo-cis-Δ7-tetradecenoyl-[acp] + NADPH <=> a 3R-hydroxy cis Δ7-tetradecenoyl-[acp] + NADP(+) in the intracellular. MNXR20965_i (EC 1.1.1.100), encoded by MetaCyc_GJ3V_1751_MONOMER.
- a 3R-hydroxy cis Δ7-tetradecenoyl-[acp] <=> a trans-Δ3-cis-Δ7-tetradecenoyl-[acp] + H2O in the intracellular. MNXR20966_i (EC 4.2.1.59), no gene assigned.
- H(+) + a trans-Δ3-cis-Δ7-tetradecenoyl-[acp] + NADPH <=> a cis-Δ7-tetradecenoyl-[acp] + NADP(+) in the intracellular. MNXR20967_i (EC 1.3.1.10), no gene assigned.
- a 3-oxo-cis-Δ9-hexadecenoyl-[acp] + CO(2) + holo-[acyl-carrier protein] <=> a cis-Δ7-tetradecenoyl-[acp] + a malonyl-[acp] in the intracellular. MNXR37316_i (EC 2.3.1.41), no gene assigned.
- a cis,cis-delta11,23-3-oxo-C42:2-[acp] + CO(2) + holo-[acyl-carrier protein] <=> a cis,cis-delta9,21-C40:2-[acp] + a malonyl-[acp] in the intracellular. MNXR64070_i (EC 2.3.1.179), encoded by MetaCyc_GJ3V_309_MONOMER.
- a cis,cis-delta3,21-C40:2-[acp] + a malonyl-[acp] <=> a cis,cis-delta5,23-3-oxo-C42:2-[acp] + CO(2) + holo-[acyl-carrier protein] in the intracellular. MNXR64081_i (EC 2.3.1.179), encoded by MetaCyc_GJ3V_309_MONOMER.
- H(+) + a cis,cis-delta5,23-3-oxo-C42:2-[acp] + NADPH <=> a cis,cis-delta5,23-3-hydroxyC42:2-[acp] + NADP(+) in the intracellular. MNXR64024_i (EC 1.1.1.100), encoded by MetaCyc_GJ3V_1751_MONOMER.
- H(+) + a cis,cis-delta11,29-3-oxo-C48:2-[acp] + NADPH <=> a cis,cis-delta11,29-3-hydroxy C48:2-[acp] + NADP(+) in the intracellular. MNXR64085_i (EC 1.1.1.100), encoded by MetaCyc_GJ3V_1751_MONOMER.
- H(+) + a cis,cis-delta21,39-3-oxo-C58:2-[acp] + NADPH <=> a cis,cis-delta21,39-3-hydroxyC58:2-[acp] + NADP(+) in the intracellular. MNXR64074_i (EC 1.1.1.100), encoded by MetaCyc_GJ3V_1751_MONOMER.
- H(+) + a cis,cis-delta7,19-3-oxo-C38:2-[acp] + NADPH <=> a cis,cis-delta7,19-3-hydroxyC38:2-[acp] + NADP(+) in the intracellular. MNXR64040_i (EC 1.1.1.100), encoded by MetaCyc_GJ3V_1751_MONOMER.
- H(+) + a 3-oxo-pimelyl-[acp] methyl ester + NADPH <=> a 3R-hydroxypimelyl-[acp] methyl ester + NADP(+) in the intracellular. MNXR21510_i (EC 1.1.1.100), encoded by MetaCyc_GJ3V_1751_MONOMER.
- a 3R-hydroxypimelyl-[acp] methyl ester <=> an enoylpimelyl-[acp] methyl ester + H2O in the intracellular. MNXR21511_i (EC 4.2.1.59), no gene assigned.
- H(+) + a cis,cis-delta19,31-3-oxo-C50:2-[acp] + NADPH <=> a cis,cis-delta19,31-3-hydroxyC50:2-[acp] + NADP(+) in the intracellular. MNXR64091_i (EC 1.1.1.100), encoded by MetaCyc_GJ3V_1751_MONOMER.
- NADPH + a 3-oxo-behenoyl-[acp] <=> NADP(+) + a (R)-3-hydroxybehenoyl-[acp] in the intracellular. MNXR24442_i (EC 1.1.1.100), encoded by MetaCyc_GJ3V_1751_MONOMER.
- H(+) + a 3-oxo-stearoyl-[acp] + NADPH <=> a (R)-3-hydroxystearoyl-[acp] + NADP(+) in the intracellular. MNXR23932_i (EC 1.1.1.100), encoded by MetaCyc_GJ3V_1751_MONOMER.
- a trans-octadec-2-enoyl-[acp] + H2O <=> a (R)-3-hydroxystearoyl-[acp] in the intracellular. MNXR23933_i (EC 4.2.1.59), no gene assigned.
- H(+) + a cis-delta5-3-oxo-C24:1-[acp] + NADPH <=> a cis-delta5-3-hydroxyC24:1-[acp] + NADP(+) in the intracellular. MNXR64080_i (EC 1.1.1.100), encoded by MetaCyc_GJ3V_1751_MONOMER.
- H(+) + a cis,cis-delta7,25-3-oxo-C44:2-[acp] + NADPH <=> a cis,cis-delta7,25-3-hydroxyC44:2-[acp] + NADP(+) in the intracellular. MNXR64056_i (EC 1.1.1.100), encoded by MetaCyc_GJ3V_1751_MONOMER.
- H(+) + NADPH + a 3-oxo-docosapentaenoyl [acp] <=> NADP(+) + 3R-hydroxy-docosapentaenoyl [acp] in the intracellular. MNXR62742_i (EC 1.1.1.100), encoded by MetaCyc_GJ3V_1751_MONOMER.
- H(+) + a 3-oxo-cis-Δ9-hexadecenoyl-[acp] + NADPH <=> a 3R-hydroxy cis Δ9-hexadecenoyl-[acp] + NADP(+) in the intracellular. MNXR20969_i (EC 1.1.1.100), encoded by MetaCyc_GJ3V_1751_MONOMER.
- a 3R-hydroxy cis Δ9-hexadecenoyl-[acp] <=> a trans-Δ3-cis-Δ9-hexadecenoyl-[acp] + H2O in the intracellular. MNXR20970_i (EC 4.2.1.59), no gene assigned.
- H(+) + a trans-Δ3-cis-Δ9-hexadecenoyl-[acp] + NADPH <=> NADP(+) + a palmitoleoyl-[acp] in the intracellular. MNXR20971_i (EC 1.3.1.10), no gene assigned.
- a 3-oxo-cis-vaccenoyl-[acp] + CO(2) + holo-[acyl-carrier protein] <=> a palmitoleoyl-[acp] + a malonyl-[acp] in the intracellular. MNXR36778_i (EC 2.3.1.179), encoded by MetaCyc_GJ3V_309_MONOMER.
- H2O + a palmitoleoyl-[acp] <=> H(+) + holo-[acyl-carrier protein] + palmitoleate in the intracellular. MNXR37888_i (EC 3.1.2.14), no gene assigned.
- holo-[acyl-carrier protein] + Kdo2-lipid A(6-) <=> (KDO)2-(lauroyl)-lipid IVA + a myristoyl-[acp] in the intracellular. MNXR37201_i (EC 2.3.1.-), encoded by MetaCyc_GJ3V_502_MONOMER.
- H(+) + NADH(2-) + a trans tetradec-2-enoyl-[acp] <=> a myristoyl-[acp] + NAD(+) in the intracellular. MNXR23953_i (EC 1.3.1.9), no gene assigned.
- H(+) + a myristoyl-[acp] + malonyl-CoA <=> CoA + CO(2) + a 3-oxo-palmitoyl-[acp] in the intracellular. MNXR63797_i (EC 2.3.1.41), encoded by MetaCyc_GJ3V_1390_MONOMER.
- CO(2) + a 3-oxo-palmitoyl-[acp] + holo-[acyl-carrier protein] <=> a myristoyl-[acp] + a malonyl-[acp] in the intracellular. MNXR37885_i (EC 2.3.1.41), encoded by MetaCyc_GJ3V_1390_MONOMER.
- a cis,cis-delta15,33-C52:2-[acp] + a malonyl-[acp] <=> a cis,cis-delta17,35-3-oxo-C54:2-[acp] + CO(2) + holo-[acyl-carrier protein] in the intracellular. MNXR64090_i (EC 2.3.1.179), encoded by MetaCyc_GJ3V_309_MONOMER.
- H(+) + a cis,cis-delta17,35-3-oxo-C54:2-[acp] + NADPH <=> a cis,cis-delta17,35-3-hydroxyC54:2-[acp] + NADP(+) in the intracellular. MNXR64025_i (EC 1.1.1.100), encoded by MetaCyc_GJ3V_1751_MONOMER.
- H(+) + NADPH + a 3-oxo-hexanoyl-[acp] <=> an (R)-3-hydroxyhexanoyl-[acp] + NADP(+) in the intracellular. MNXR23864_i (EC 1.1.1.100), encoded by MetaCyc_GJ3V_1751_MONOMER.
- H2O + a trans hex-2-enoyl-[acp] <=> an (R)-3-hydroxyhexanoyl-[acp] in the intracellular. MNXR23865_i (EC 4.2.1.59), no gene assigned.
- H(+) + a cis-delta17-3-oxo-C36:1-[acp] + NADPH <=> a cis-delta17-3-hydroxyC36:1-[acp] + NADP(+) in the intracellular. MNXR64086_i (EC 1.1.1.100), encoded by MetaCyc_GJ3V_1751_MONOMER.
- H(+) + NADPH + 3-oxo-eicosatrienoyl-CoA <=> NADP(+) + 3-hydroxy-eicosatrienoyl-CoA in the intracellular. MNXR62733_i (EC 1.1.1.100), encoded by MetaCyc_GJ3V_1751_MONOMER.
- H(+) + NADPH + an acetoacetyl-[acp] <=> NADP(+) + a (R)-3-hydroxybutanoyl-[acp] in the intracellular. MNXR23861_i (EC 1.1.1.100), encoded by MetaCyc_GJ3V_1751_MONOMER.
- H2O + a crotonyl-[acp] <=> a (R)-3-hydroxybutanoyl-[acp] in the intracellular. MNXR20006_i (EC 4.2.1.59), no gene assigned.
- H(+) + a cis,cis-delta11,23-3-oxo-C42:2-[acp] + NADPH <=> a cis,cis-delta11,23-3-hydroxyC42:2-[acp] + NADP(+) in the intracellular. MNXR64075_i (EC 1.1.1.100), encoded by MetaCyc_GJ3V_1751_MONOMER.
- H(+) + NADPH + a 3-oxo-dodecanoyl-[acp] <=> a (R)-3-hydroxydodecanoyl-[acp] + NADP(+) in the intracellular. MNXR23874_i (EC 1.1.1.100), encoded by MetaCyc_GJ3V_1751_MONOMER.
- H2O + a trans dodec-2-enoyl-[acp] <=> a (R)-3-hydroxydodecanoyl-[acp] in the intracellular. MNXR23875_i (EC 4.2.1.59), no gene assigned.
- H(+) + a cis,cis-delta5,17-3-oxo-C36:2-[acp] + NADPH <=> a cis,cis-delta5,17-3-hydroxyC36:2[acp] + NADP(+) in the intracellular. MNXR64058_i (EC 1.1.1.100), encoded by MetaCyc_GJ3V_1751_MONOMER.
- H(+) + a trans-2-enoyl-[acyl-carrier protein] + NADPH <=> NADP(+) + a 2,3,4-saturated fatty acyl-[acp] in the intracellular. MNXR20331_i (EC 1.3.1.10), no gene assigned.
- H(+) + NADH(2-) + a trans-2-enoyl-[acyl-carrier protein] <=> a 2,3,4-saturated fatty acyl-[acp] + NAD(+) in the intracellular. MNXR20330_i (EC 1.3.1.9), no gene assigned.
- CO(2) + a 3-oxoacyl-[acp] + holo-[acyl-carrier protein] <=> a 2,3,4-saturated fatty acyl-[acp] + a malonyl-[acp] in the intracellular. MNXR36837_i (EC 2.3.1.41), encoded by MetaCyc_GJ3V_1390_MONOMER.
- a 1,2-diacylglycerol-3-phosphate + holo-[acyl-carrier protein] <=> 1-acyl-sn-glycerol 3-phosphate + a 2,3,4-saturated fatty acyl-[acp] in the intracellular. MNXR63931_i (EC 2.3.1.51), no gene assigned.
- a 1,2-diacylglycerol-3-phosphate + holo-[acyl-carrier protein] <=> 1-acyl-sn-glycerol 3-phosphate + acyl-[acyl-carrier protein] in the intracellular. acyl-ACP:1-acyl-sn-glycerol-3-phosphate 2-O-acyltransferase (EC 2.3.1.51), encoded by MetaCyc_GJ3V_1511_MONOMER.
- acyl-[acyl-carrier protein] + a reduced flavodoxin + dioxygen <=> a 7-hydroxy-long-chain acyl-[acp]: + an oxidized flavodoxin + H2O in the intracellular. RXN-13835, no gene assigned.
- a 7,8-dihydroxy-long-chain acyl-[acp]: + dioxygen + a reduced flavodoxin <=> 7-oxoheptanoyl-[acyl-carrier-protein]: + an n-alkanal + 2 H2O + an oxidized flavodoxin in the intracellular. RXN-13991, no gene assigned.
- acyl-[acyl-carrier protein] + 2 a reduced flavodoxin + 3 dioxygen <=> a pimelyl-[acp] + an n-alkanal + 2 an oxidized flavodoxin + 3 H2O + H(+) in the intracellular. RXN-13834, no gene assigned.
- H(+) + a pimelyl-[acp] + L-alanine zwitterion <=> 8-amino-7-oxononanoic acid zwitterion + CO(2) + holo-[acyl-carrier protein] in the intracellular. MNXR37414_i (EC 2.3.1.47), encoded by MetaCyc_GJ3V_792_MONOMER.
- UDP-N-acetyl-alpha-D-glucosamine(2-) + an (3R)-3-hydroxymyristoyl-[acp] <=> UDP-3-O-[(3R)-3-hydroxytetradecanoyl]-N-acetyl-alpha-D-glucosamine + holo-[acyl-carrier protein] in the intracellular. MNXR38095_i (EC 2.3.1.129), encoded by MetaCyc_GJ3V_402_MONOMER or MetaCyc_GJ3V_404_MONOMER.
- H2O + a palmitoyl-[acp] <=> H(+) + palmitate + holo-[acyl-carrier protein] in the intracellular. MNXR37887_i (EC 3.1.2.14), no gene assigned.
- a cis,cis-delta3,15-C34:2-[acp] + a malonyl-[acp] <=> a cis,cis-delta5,17-3-oxo-C36:2-[acp] + CO(2) + holo-[acyl-carrier protein] in the intracellular. MNXR64030_i (EC 2.3.1.179), encoded by MetaCyc_GJ3V_309_MONOMER.
- a cis,cis-delta11,23-C42:2-[acp] + a malonyl-[acp] <=> a cis,cis-delta13,25-3-oxo-C44:2-[acp] + CO(2) + holo-[acyl-carrier protein] in the intracellular. MNXR64046_i (EC 2.3.1.179), encoded by MetaCyc_GJ3V_309_MONOMER.
- a cis,cis-delta13,25-C44:2-[acp] + a malonyl-[acp] <=> a cis,cis-delta15,27-3-oxo-C46:2-[acp] + CO(2) + holo-[acyl-carrier protein] in the intracellular. MNXR64060_i (EC 2.3.1.179), encoded by MetaCyc_GJ3V_309_MONOMER.
- H(+) + a cis,cis-delta15,27-3-oxo-C46:2-[acp] + NADPH <=> a cis,cis-delta15,27-3-hydroxyC46:2-[acp] + NADP(+) in the intracellular. MNXR64065_i (EC 1.1.1.100), encoded by MetaCyc_GJ3V_1751_MONOMER.
- H(+) + NADPH + a 3-oxo-decanoyl-[acp] <=> NADP(+) + an (R)-3-hydroxydecanoyl-[acp] in the intracellular. MNXR23871_i (EC 1.1.1.100), encoded by MetaCyc_GJ3V_1751_MONOMER.
- H2O + a trans-Δ2-decenoyl-[acp] <=> an (R)-3-hydroxydecanoyl-[acp] in the intracellular. MNXR20342_i (EC 4.2.1.59), no gene assigned.
- H(+) + a cis,cis-delta9,21-3-oxo-C40:2-[acp] + NADPH <=> a cis,cis-delta9,21-3-hydroxyC40:2-[acp] + NADP(+) in the intracellular. MNXR64037_i (EC 1.1.1.100), encoded by MetaCyc_GJ3V_1751_MONOMER.